Tropane, piperidine and pyridine alkaloid biosynthesis in Haloquadratum walsbyi (strain DSM 16854 / JCM 12705 / C23)
Subsystem of Path2Models BMID000000142092, a genome-scale metabolic model of Haloquadratum walsbyi (strain DSM 16854 / JCM 12705 / C23). It holds 2 reactions and 3 genes.
The model assigns no subsystems; reactions are grouped by the KEGG pathway of their KEGG reaction, so a group may be only a fragment of its pathway. Arrows are two-way because the pipeline did not curate directions.

reaction | equation | compartment | EC | gene rule | PMID
L-Phenylalanine:2-oxoglutarate aminotransferase | 2-oxoglutarate + L-phenylalanine ⇌ keto-phenylpyruvate + L-glutamate | intracellular | 2.6.1.1, 2.6.1.24, 2.6.1.42, 2.6.1.5, 2.6.1.57, 2.6.1.58, 2.6.1.60, 2.6.1.7, 2.6.1.9 | hisC [Hqrw_3888] or HQRW_RS03490 [Hqrw_1746] or HQRW_RS08690 [Hqrw_2955] | -
L-phenylalanine:pyruvate aminotransferase | pyruvate + L-phenylalanine ⇌ keto-phenylpyruvate + L-alanine zwitterion | intracellular | 2.6.1.58 | HQRW_RS03490 [Hqrw_1746] or HQRW_RS08690 [Hqrw_2955] or hisC [Hqrw_3888] | -